blankName (JBiaggi/GECKO): Steroid biosynthesis
Organism: Yarrowia lipolytica CLIB122
54 reactions and 18 genes.

- H+_p+1 [endoplasmic reticulum] + oxygen [endoplasmic reticulum] + NADH [endoplasmic reticulum] + squalene [endoplasmic reticulum] + 10.714 prot_Q6C5R8 [cytoplasm] → H2O [endoplasmic reticulum] + (S)-2,3-epoxysqualene [endoplasmic reticulum] + NAD [endoplasmic reticulum]. squalene epoxidase (NAD), encoded by YALI0E15730g. Closed in the default model.
- H+_p+1 [endoplasmic reticulum] + NADPH [endoplasmic reticulum] + oxygen [endoplasmic reticulum] + squalene [endoplasmic reticulum] + 10.714 prot_Q6C5R8 [cytoplasm] → NADP(+) [endoplasmic reticulum] + H2O [endoplasmic reticulum] + (S)-2,3-epoxysqualene [endoplasmic reticulum]. squalene epoxidase (NADP), encoded by YALI0E15730g.
- H+_p+1 [endoplasmic reticulum] + NADPH [endoplasmic reticulum] + ergosta-5,7,22,24(28)-tetraen-3beta-ol [endoplasmic reticulum] + 10.9904 prot_Q6C8J1 [cytoplasm] → NADP(+) [endoplasmic reticulum] + ergosterol [endoplasmic reticulum]. C-s24 sterol reductase, encoded by YALI0D19206g.
- ergosteryl palmitoleate [lipid particle] + H2O [lipid particle] + 5.42952 prot_Q6C3U6 [cytoplasm] → ergosterol [lipid particle] + H+_p+1 [lipid particle] + palmitoleate [lipid particle]. ergosteryl ester hydrolase (16:1), lipid particle, encoded by YALI0E32035g.
- ergosteryl palmitoleate [lipid particle] + H2O [lipid particle] + 7.07434 prot_Q6C7I7 [cytoplasm] → ergosterol [lipid particle] + H+_p+1 [lipid particle] + palmitoleate [lipid particle]. ergosteryl ester hydrolase (16:1), lipid particle, encoded by YALI0E00528g.
- H2O [lipid particle] + ergosteryl oleate [lipid particle] + 5.39931 prot_Q6C3U6 [cytoplasm] → ergosterol [lipid particle] + H+_p+1 [lipid particle] + oleate [lipid particle]. ergosteryl ester hydrolase (18:1), lipid particle, encoded by YALI0E32035g.
- H2O [lipid particle] + ergosteryl oleate [lipid particle] + 7.04632 prot_Q6C7I7 [cytoplasm] → ergosterol [lipid particle] + H+_p+1 [lipid particle] + oleate [lipid particle]. ergosteryl ester hydrolase (18:1), lipid particle, encoded by YALI0E00528g.
- H2O [lipid particle] + episteryl palmitoleate [lipid particle] + 7.05215 prot_Q6C7I7 [cytoplasm] → H+_p+1 [lipid particle] + palmitoleate [lipid particle] + episterol [lipid particle]. episteryl ester hydrolase (16:1), lipid particle, encoded by YALI0E00528g.
- H2O [lipid particle] + episteryl oleate [lipid particle] + 7.00394 prot_Q6C7I7 [cytoplasm] → H+_p+1 [lipid particle] + oleate [lipid particle] + episterol [lipid particle]. episteryl ester hydrolase (18:1), lipid particle, encoded by YALI0E00528g.
- H2O [lipid particle] + fecosteryl palmitoleate [lipid particle] + 7.10695 prot_Q6C7I7 [cytoplasm] → H+_p+1 [lipid particle] + palmitoleate [lipid particle] + fecosterol [lipid particle]. fecosteryl ester hydrolase (16:1), lipid particle, encoded by YALI0E00528g.
- H2O [lipid particle] + fecosteryl oleate [lipid particle] + 7.07774 prot_Q6C7I7 [cytoplasm] → H+_p+1 [lipid particle] + oleate [lipid particle] + fecosterol [lipid particle]. fecosteryl ester hydrolase (18:1), lipid particle, encoded by YALI0E00528g.
- H2O [lipid particle] + lanosteryl palmitoleate [lipid particle] + 7.42444 prot_Q6C7I7 [cytoplasm] → H+_p+1 [lipid particle] + palmitoleate [lipid particle] + lanosterol [lipid particle]. lanosteryl ester hydrolase (16:1), lipid particle, encoded by YALI0E00528g.
- H2O [lipid particle] + lanosteryl oleate [lipid particle] + 7.35896 prot_Q6C7I7 [cytoplasm] → H+_p+1 [lipid particle] + oleate [lipid particle] + lanosterol [lipid particle]. lanosteryl ester hydrolase (18:1), lipid particle, encoded by YALI0E00528g.
- H2O [lipid particle] + zymosteryl palmitoleate [lipid particle] + 6.96776 prot_Q6C7I7 [cytoplasm] → H+_p+1 [lipid particle] + palmitoleate [lipid particle] + zymosterol [lipid particle]. zymosteryl ester hydrolase (16:1), lipid particle, encoded by YALI0E00528g.
- H2O [lipid particle] + zymosteryl oleate [lipid particle] + 6.94504 prot_Q6C7I7 [cytoplasm] → H+_p+1 [lipid particle] + oleate [lipid particle] + zymosterol [lipid particle]. zymosteryl ester hydrolase (18:1), lipid particle, encoded by YALI0E00528g.
- H2O [cell envelope] + zymosteryl palmitoleate [cell envelope] + 6.96776 prot_Q6C7I7 [cytoplasm] → zymosterol [cell envelope] + palmitoleate [cell envelope] + H+_p+1 [cell envelope]. zymosteryl ester hydrolase (16:1), cell envelope, encoded by YALI0E00528g.
- H2O [cell envelope] + zymosteryl oleate [cell envelope] + 6.94504 prot_Q6C7I7 [cytoplasm] → zymosterol [cell envelope] + oleate [cell envelope] + H+_p+1 [cell envelope]. zymosteryl ester hydrolase (18:1), cell envelope, encoded by YALI0E00528g.
- (S)-2,3-epoxysqualene + 0.782979 prot_Q6C2X2 → lanosterol in the cytoplasm. lanosterol synthase, encoded by YALI0F04378g.
- 2 H+_p+1 + 3 oxygen + 3 NADPH + lanosterol + 1.81189 prot_F2Z6C9 + 1.33843 prot_Q6CFP4 → 4 H2O + formate + 4,4-dimethyl-5alpha-cholesta-8,14,24-trien-3beta-ol + 3 NADP(+) in the cytoplasm. cytochrome P450 lanosterol 14-alpha-demethylase (NADP), encoded by YALI0D04422g and YALI0B05126g.
- H+_p+1 + 4,4-dimethyl-5alpha-cholesta-8,14,24-trien-3beta-ol + NADPH + 0.808975 prot_Q6CDK2 → 14-demethyllanosterol + NADP(+) in the cytoplasm. C-14 sterol reductase, encoded by YALI0B23298g.
- 3 H+_p+1 + 3 oxygen + 14-demethyllanosterol + 3 NADPH + 0.713969 prot_Q6C231 → 4 H2O + 4beta-methylzymosterol-4alpha-carboxylic acid + 3 NADP(+) in the cytoplasm. C-4 sterol methyl oxidase (4,4-dimethylzymosterol), encoded by YALI0F11297g.
- 4beta-methylzymosterol-4alpha-carboxylic acid + NADP(+) + 9.84722 prot_Q6CB38 → H+_p+1 + 3-dehydro-4-methylzymosterol + NADPH + carbon dioxide in the cytoplasm. C-3 sterol dehydrogenase (4-methylzymosterol), encoded by YALI0C22165g.
- H+_p+1 + NADPH + 2 farnesyl diphosphate + 4.30513 prot_Q9Y753 → 2 diphosphate + NADP(+) + squalene in the cytoplasm. squalene synthase, encoded by YALI0A10076g.
- zymosterol intermediate 1c + NADP(+) + 14.4899 prot_Q6CB38 → H+_p+1 + zymosterol intermediate 2 + NADPH + carbon dioxide in the cytoplasm. C-3 sterol dehydrogenase, encoded by YALI0C22165g.
- H+_p+1 + oxygen + ergosta-5,7,24(28)-trien-3beta-ol + NADPH + 11.5831 prot_Q6CGM4 → 2 H2O + ergosta-5,7,22,24(28)-tetraen-3beta-ol + NADP(+) in the cytoplasm. C-22 sterol desaturase (NADP), encoded by YALI0A18062g.
- H+_p+1 + 3-dehydro-4-methylzymosterol + NADPH + 0.779469 prot_Q6CE88 → 4alpha-methylzymosterol + NADP(+) in the cytoplasm. C-3 sterol keto reductase (4-methylzymosterol), encoded by YALI0B17644g.
- H+_p+1 + oxygen + 4alpha-methylzymosterol + NADPH + 0.713969 prot_Q6C231 → H2O + zymosterol intermediate 1a + NADP(+) in the cytoplasm. C-4 methyl sterol oxidase, encoded by YALI0F11297g.
- H+_p+1 + oxygen + zymosterol intermediate 1a + NADPH + 0.713969 prot_Q6C231 → 2 H2O + zymosterol intermediate 1b + NADP(+) in the cytoplasm. C-4 methyl sterol oxidase, encoded by YALI0F11297g.
- H+_p+1 + oxygen + zymosterol intermediate 1b + NADPH + 0.713969 prot_Q6C231 → H2O + zymosterol intermediate 1c + NADP(+) in the cytoplasm. C-4 methyl sterol oxidase, encoded by YALI0F11297g.
- H+_p+1 + zymosterol intermediate 2 + NADPH + 0.779469 prot_Q6CE88 → zymosterol + NADP(+) in the cytoplasm. C-3 sterol keto reductase (zymosterol), encoded by YALI0B17644g.
- S-adenosyl-L-methionine + zymosterol + 14.1062 prot_Q6C2D9 → H+_p+1 + S-adenosyl-L-homocysteine + fecosterol in the cytoplasm. S-adenosyl-methionine delta-24-sterol-c-methyltransferase, encoded by YALI0F08701g.
- H+_p+1 + oxygen + episterol + NADPH + 8.87842 prot_Q6C8C2 → 2 H2O + ergosta-5,7,24(28)-trien-3beta-ol + NADP(+) in the cytoplasm. C-5 sterol desaturase, encoded by YALI0D20878g.
- fecosterol + 0.976027 prot_Q6CEA6 → episterol in the cytoplasm. C-8 sterol isomerase, encoded by YALI0B17204g.
- fecosterol + 4.02243 prot_Q6C3U4 → episterol in the cytoplasm. C-8 sterol isomerase, encoded by YALI0E32065g.
- oleoyl-CoA [endoplasmic reticulum membrane] + episterol [endoplasmic reticulum membrane] + 0.138889 prot_Q6C2M6 [cytoplasm] → coenzyme A [endoplasmic reticulum membrane] + episteryl oleate [endoplasmic reticulum membrane]. acyl-CoA:sterol acyltransferase (oleoyl-CoA:episterol), ER membrane, encoded by YALI0F06578g.
- coenzyme A [endoplasmic reticulum membrane] + episteryl oleate [endoplasmic reticulum membrane] + 0.0531945 prot_Q6C2M6 [cytoplasm] → oleoyl-CoA [endoplasmic reticulum membrane] + episterol [endoplasmic reticulum membrane]. acyl-CoA:sterol acyltransferase (oleoyl-CoA:episterol), ER membrane (reversible), encoded by YALI0F06578g.
- oleoyl-CoA [endoplasmic reticulum membrane] + ergosterol [endoplasmic reticulum membrane] + 0.138889 prot_Q6C2M6 [cytoplasm] → coenzyme A [endoplasmic reticulum membrane] + ergosteryl oleate [endoplasmic reticulum membrane]. acyl-CoA:sterol acyltransferase (oleoyl-CoA:ergosterol), ER membrane, encoded by YALI0F06578g.
- coenzyme A [endoplasmic reticulum membrane] + ergosteryl oleate [endoplasmic reticulum membrane] + 0.0531945 prot_Q6C2M6 [cytoplasm] → oleoyl-CoA [endoplasmic reticulum membrane] + ergosterol [endoplasmic reticulum membrane]. acyl-CoA:sterol acyltransferase (oleoyl-CoA:ergosterol), ER membrane (reversible), encoded by YALI0F06578g.
- oleoyl-CoA [endoplasmic reticulum membrane] + fecosterol [endoplasmic reticulum membrane] + 0.138889 prot_Q6C2M6 [cytoplasm] → coenzyme A [endoplasmic reticulum membrane] + fecosteryl oleate [endoplasmic reticulum membrane]. acyl-CoA:sterol acyltransferase (oleoyl-CoA:fecosterol), ER membrane, encoded by YALI0F06578g.
- coenzyme A [endoplasmic reticulum membrane] + fecosteryl oleate [endoplasmic reticulum membrane] + 0.0531945 prot_Q6C2M6 [cytoplasm] → oleoyl-CoA [endoplasmic reticulum membrane] + fecosterol [endoplasmic reticulum membrane]. acyl-CoA:sterol acyltransferase (oleoyl-CoA:fecosterol), ER membrane (reversible), encoded by YALI0F06578g.
- oleoyl-CoA [endoplasmic reticulum membrane] + lanosterol [endoplasmic reticulum membrane] + 0.138889 prot_Q6C2M6 [cytoplasm] → coenzyme A [endoplasmic reticulum membrane] + lanosteryl oleate [endoplasmic reticulum membrane]. acyl-CoA:sterol acyltransferase (oleoyl-CoA:lanosterol), ER membrane, encoded by YALI0F06578g.
- coenzyme A [endoplasmic reticulum membrane] + lanosteryl oleate [endoplasmic reticulum membrane] + 0.0531945 prot_Q6C2M6 [cytoplasm] → oleoyl-CoA [endoplasmic reticulum membrane] + lanosterol [endoplasmic reticulum membrane]. acyl-CoA:sterol acyltransferase (oleoyl-CoA:lanosterol), ER membrane (reversible), encoded by YALI0F06578g.
- oleoyl-CoA [endoplasmic reticulum membrane] + zymosterol [endoplasmic reticulum membrane] + 0.138889 prot_Q6C2M6 [cytoplasm] → coenzyme A [endoplasmic reticulum membrane] + zymosteryl oleate [endoplasmic reticulum membrane]. acyl-CoA:sterol acyltransferase (oleoyl-CoA:zymosterol), ER membrane, encoded by YALI0F06578g.
- coenzyme A [endoplasmic reticulum membrane] + zymosteryl oleate [endoplasmic reticulum membrane] + 0.0531945 prot_Q6C2M6 [cytoplasm] → oleoyl-CoA [endoplasmic reticulum membrane] + zymosterol [endoplasmic reticulum membrane]. acyl-CoA:sterol acyltransferase (oleoyl-CoA:zymosterol), ER membrane (reversible), encoded by YALI0F06578g.
- zymosterol [endoplasmic reticulum membrane] + palmitoleoyl-CoA [endoplasmic reticulum membrane] + 0.134684 prot_Q6C2M6 [cytoplasm] → coenzyme A [endoplasmic reticulum membrane] + zymosteryl palmitoleate [endoplasmic reticulum membrane]. acyl-CoA:sterol acyltransferase (palmitoleoyl-CoA:zymosterol), ER membrane, encoded by YALI0F06578g.
- coenzyme A [endoplasmic reticulum membrane] + zymosteryl palmitoleate [endoplasmic reticulum membrane] + 0.0531945 prot_Q6C2M6 [cytoplasm] → zymosterol [endoplasmic reticulum membrane] + palmitoleoyl-CoA [endoplasmic reticulum membrane]. acyl-CoA:sterol acyltransferase (palmitoleoyl-CoA:zymosterol), ER membrane (reversible), encoded by YALI0F06578g.
- episterol [endoplasmic reticulum membrane] + palmitoleoyl-CoA [endoplasmic reticulum membrane] + 0.134684 prot_Q6C2M6 [cytoplasm] → coenzyme A [endoplasmic reticulum membrane] + episteryl palmitoleate [endoplasmic reticulum membrane]. acyl-CoA:sterol acyltransferase (palmitoleoyl-CoA:episterol), ER membrane, encoded by YALI0F06578g.
- coenzyme A [endoplasmic reticulum membrane] + episteryl palmitoleate [endoplasmic reticulum membrane] + 0.0531945 prot_Q6C2M6 [cytoplasm] → episterol [endoplasmic reticulum membrane] + palmitoleoyl-CoA [endoplasmic reticulum membrane]. acyl-CoA:sterol acyltransferase (palmitoleoyl-CoA:episterol), ER membrane (reversible), encoded by YALI0F06578g.
- ergosterol [endoplasmic reticulum membrane] + palmitoleoyl-CoA [endoplasmic reticulum membrane] + 0.134684 prot_Q6C2M6 [cytoplasm] → coenzyme A [endoplasmic reticulum membrane] + ergosteryl palmitoleate [endoplasmic reticulum membrane]. acyl-CoA:sterol acyltransferase (palmitoleoyl-CoA:ergosterol), ER membrane, encoded by YALI0F06578g.
- coenzyme A [endoplasmic reticulum membrane] + ergosteryl palmitoleate [endoplasmic reticulum membrane] + 0.0531945 prot_Q6C2M6 [cytoplasm] → ergosterol [endoplasmic reticulum membrane] + palmitoleoyl-CoA [endoplasmic reticulum membrane]. acyl-CoA:sterol acyltransferase (palmitoleoyl-CoA:ergosterol), ER membrane (reversible), encoded by YALI0F06578g.
- fecosterol [endoplasmic reticulum membrane] + palmitoleoyl-CoA [endoplasmic reticulum membrane] + 0.134684 prot_Q6C2M6 [cytoplasm] → coenzyme A [endoplasmic reticulum membrane] + fecosteryl palmitoleate [endoplasmic reticulum membrane]. acyl-CoA:sterol acyltransferase (palmitoleoyl-CoA:fecosterol), ER membrane, encoded by YALI0F06578g.
- coenzyme A [endoplasmic reticulum membrane] + fecosteryl palmitoleate [endoplasmic reticulum membrane] + 0.0531945 prot_Q6C2M6 [cytoplasm] → fecosterol [endoplasmic reticulum membrane] + palmitoleoyl-CoA [endoplasmic reticulum membrane]. acyl-CoA:sterol acyltransferase (palmitoleoyl-CoA:fecosterol), ER membrane (reversible), encoded by YALI0F06578g.
- lanosterol [endoplasmic reticulum membrane] + palmitoleoyl-CoA [endoplasmic reticulum membrane] + 0.134684 prot_Q6C2M6 [cytoplasm] → coenzyme A [endoplasmic reticulum membrane] + lanosteryl palmitoleate [endoplasmic reticulum membrane]. acyl-CoA:sterol acyltransferase (palmitoleoyl-CoA:lanosterol), ER membrane, encoded by YALI0F06578g.
- coenzyme A [endoplasmic reticulum membrane] + lanosteryl palmitoleate [endoplasmic reticulum membrane] + 0.0531945 prot_Q6C2M6 [cytoplasm] → lanosterol [endoplasmic reticulum membrane] + palmitoleoyl-CoA [endoplasmic reticulum membrane]. acyl-CoA:sterol acyltransferase (palmitoleoyl-CoA:lanosterol), ER membrane (reversible), encoded by YALI0F06578g.

Genes: YALI0E15730g, YALI0A10076g, YALI0F06578g, YALI0B23298g, YALI0A18062g, YALI0C22165g, YALI0B17644g, YALI0F11297g, YALI0D20878g, YALI0B17204g, YALI0E32065g, YALI0D19206g, YALI0D04422g, YALI0B05126g, YALI0E32035g, YALI0E00528g, YALI0F04378g, YALI0F08701g